A KEGG organism pathway
Organism: Wolbachia endosymbiont strain TRS of Brugia malayi (Prokaryotes > Bacteria > Alphaproteobacteria > Wolbachia)
The steps and any description are KEGG's general ones. This genome's genes are matched to them by orthology.

Reaction sequence 1:
(1) Acetyl-[acyl-carrier protein] + Malonyl-[acyl-carrier protein] => Acetoacetyl-[acp]. Acetyl-[acyl-carrier protein] + Malonyl-[acyl-carrier protein] <=> Acetoacetyl-[acp] + CO2 + Acyl-carrier protein (R04355, EC 2.3.1.179). Catalysed by 3-oxoacyl-[acyl-carrier-protein] synthase II: Wbm0739.
(2) Acetoacetyl-[acp] <=> (3R)-3-Hydroxybutanoyl-[acyl-carrier protein]. (3R)-3-Hydroxybutanoyl-[acyl-carrier protein] + NADP+ <=> Acetoacetyl-[acp] + NADPH + H+ (R04533, EC 1.1.1.100). Catalysed by 3-oxoacyl-[acyl-carrier protein] reductase: Wbm0310.
(3) (3R)-3-Hydroxybutanoyl-[acyl-carrier protein] <=> But-2-enoyl-[acyl-carrier protein]. (3R)-3-Hydroxybutanoyl-[acyl-carrier protein] <=> But-2-enoyl-[acyl-carrier protein] + H2O (R04428, EC 4.2.1.59). Catalysed by 3-hydroxyacyl-[acyl-carrier-protein] dehydratase: Wbm0052.
(4) But-2-enoyl-[acyl-carrier protein] <=> Butyryl-[acp]. Butyryl-[acp] + NAD+ <=> But-2-enoyl-[acyl-carrier protein] + NADH + H+ (R04429, EC 1.3.1.9). Catalysed by enoyl-[acyl-carrier protein] reductase I: Wbm0470; enoyl-[acyl-carrier protein] reductase II: Wbm0753. Alternatively: Butyryl-[acp] + NADP+ <=> But-2-enoyl-[acyl-carrier protein] + NADPH + H+ (R04430, EC 1.3.1.10). Catalysed by enoyl-[acyl-carrier protein] reductase I: Wbm0470.
(5) Butyryl-[acp] + Malonyl-[acyl-carrier protein] => 3-Oxohexanoyl-[acp]. Butyryl-[acp] + Malonyl-[acyl-carrier protein] <=> 3-Oxohexanoyl-[acp] + CO2 + Acyl-carrier protein (R04952, EC 2.3.1.179). Catalysed by 3-oxoacyl-[acyl-carrier-protein] synthase II: Wbm0739.
(6) 3-Oxohexanoyl-[acp] <=> (3R)-3-Hydroxyhexanoyl-[acyl-carrier protein]. (3R)-3-Hydroxyhexanoyl-[acyl-carrier protein] + NADP+ <=> 3-Oxohexanoyl-[acp] + NADPH + H+ (R04953, EC 1.1.1.100). Catalysed by 3-oxoacyl-[acyl-carrier protein] reductase: Wbm0310.
(7) (3R)-3-Hydroxyhexanoyl-[acyl-carrier protein] <=> trans-Hex-2-enoyl-[acp]. (3R)-3-Hydroxyhexanoyl-[acyl-carrier protein] <=> trans-Hex-2-enoyl-[acp] + H2O (R04954, EC 4.2.1.59). Catalysed by 3-hydroxyacyl-[acyl-carrier-protein] dehydratase: Wbm0052.
(8) trans-Hex-2-enoyl-[acp] <=> Hexanoyl-[acp]. Hexanoyl-[acp] + NAD+ <=> trans-Hex-2-enoyl-[acp] + NADH + H+ (R04955, EC 1.3.1.9). Catalysed by enoyl-[acyl-carrier protein] reductase I: Wbm0470; enoyl-[acyl-carrier protein] reductase II: Wbm0753. Alternatively: Hexanoyl-[acp] + NADP+ <=> trans-Hex-2-enoyl-[acp] + NADPH + H+ (R04956, EC 1.3.1.10). Catalysed by enoyl-[acyl-carrier protein] reductase I: Wbm0470.
(9) Hexanoyl-[acp] + Malonyl-[acyl-carrier protein] => 3-Oxooctanoyl-[acp]. Hexanoyl-[acp] + Malonyl-[acyl-carrier protein] <=> 3-Oxooctanoyl-[acp] + CO2 + Acyl-carrier protein (R04957, EC 2.3.1.179). Catalysed by 3-oxoacyl-[acyl-carrier-protein] synthase II: Wbm0739.
(10) 3-Oxooctanoyl-[acp] <=> (3R)-3-Hydroxyoctanoyl-[acyl-carrier protein]. (3R)-3-Hydroxyoctanoyl-[acyl-carrier protein] + NADP+ <=> 3-Oxooctanoyl-[acp] + NADPH + H+ (R04536, EC 1.1.1.100). Catalysed by 3-oxoacyl-[acyl-carrier protein] reductase: Wbm0310.
(11) (3R)-3-Hydroxyoctanoyl-[acyl-carrier protein] <=> trans-Oct-2-enoyl-[acp]. (3R)-3-Hydroxyoctanoyl-[acyl-carrier protein] <=> trans-Oct-2-enoyl-[acp] + H2O (R04537, EC 4.2.1.59). Catalysed by 3-hydroxyacyl-[acyl-carrier-protein] dehydratase: Wbm0052.
(12) trans-Oct-2-enoyl-[acp] <=> Octanoyl-[acp]. Octanoyl-[acp] + NAD+ <=> trans-Oct-2-enoyl-[acp] + NADH + H+ (R04958, EC 1.3.1.9). Catalysed by enoyl-[acyl-carrier protein] reductase I: Wbm0470; enoyl-[acyl-carrier protein] reductase II: Wbm0753. Alternatively: Octanoyl-[acp] + NADP+ <=> trans-Oct-2-enoyl-[acp] + NADPH + H+ (R04959, EC 1.3.1.10). Catalysed by enoyl-[acyl-carrier protein] reductase I: Wbm0470.
(13) Octanoyl-[acp] + Malonyl-[acyl-carrier protein] => 3-Oxodecanoyl-[acp]. Octanoyl-[acp] + Malonyl-[acyl-carrier protein] <=> 3-Oxodecanoyl-[acp] + CO2 + Acyl-carrier protein (R04960, EC 2.3.1.179). Catalysed by 3-oxoacyl-[acyl-carrier-protein] synthase II: Wbm0739.
(14) 3-Oxodecanoyl-[acp] <=> (3R)-3-Hydroxydecanoyl-[acyl-carrier protein]. (3R)-3-Hydroxydecanoyl-[acyl-carrier protein] + NADP+ <=> 3-Oxodecanoyl-[acp] + NADPH (R04534, EC 1.1.1.100). Catalysed by 3-oxoacyl-[acyl-carrier protein] reductase: Wbm0310.
(15) (3R)-3-Hydroxydecanoyl-[acyl-carrier protein] <=> trans-Dec-2-enoyl-[acp]. (3R)-3-Hydroxydecanoyl-[acyl-carrier protein] <=> trans-Dec-2-enoyl-[acp] + H2O (R04535, EC 4.2.1.59). Catalysed by 3-hydroxyacyl-[acyl-carrier-protein] dehydratase: Wbm0052.
(16) trans-Dec-2-enoyl-[acp] <=> Decanoyl-[acp]. Decanoyl-[acp] + NAD+ <=> trans-Dec-2-enoyl-[acp] + NADH + H+ (R04961, EC 1.3.1.9). Catalysed by enoyl-[acyl-carrier protein] reductase I: Wbm0470; enoyl-[acyl-carrier protein] reductase II: Wbm0753. Alternatively: Decanoyl-[acp] + NADP+ <=> trans-Dec-2-enoyl-[acp] + NADPH + H+ (R04962, EC 1.3.1.10). Catalysed by enoyl-[acyl-carrier protein] reductase I: Wbm0470.
(17) Decanoyl-[acp] + Malonyl-[acyl-carrier protein] => 3-Oxododecanoyl-[acp]. Decanoyl-[acp] + Malonyl-[acyl-carrier protein] <=> 3-Oxododecanoyl-[acp] + CO2 + Acyl-carrier protein (R04963, EC 2.3.1.179). Catalysed by 3-oxoacyl-[acyl-carrier-protein] synthase II: Wbm0739.
(18) 3-Oxododecanoyl-[acp] <=> (3R)-3-Hydroxydodecanoyl-[acyl-carrier protein]. (3R)-3-Hydroxydodecanoyl-[acyl-carrier protein] + NADP+ <=> 3-Oxododecanoyl-[acp] + NADPH + H+ (R04964, EC 1.1.1.100). Catalysed by 3-oxoacyl-[acyl-carrier protein] reductase: Wbm0310.
(19) (3R)-3-Hydroxydodecanoyl-[acyl-carrier protein] <=> trans-Dodec-2-enoyl-[acp]. (3R)-3-Hydroxydodecanoyl-[acyl-carrier protein] <=> trans-Dodec-2-enoyl-[acp] + H2O (R04965, EC 4.2.1.59). Catalysed by 3-hydroxyacyl-[acyl-carrier-protein] dehydratase: Wbm0052.
(20) trans-Dodec-2-enoyl-[acp] <=> Dodecanoyl-[acyl-carrier protein]. Dodecanoyl-[acyl-carrier protein] + NAD+ <=> trans-Dodec-2-enoyl-[acp] + NADH + H+ (R04724, EC 1.3.1.9). Catalysed by enoyl-[acyl-carrier protein] reductase I: Wbm0470; enoyl-[acyl-carrier protein] reductase II: Wbm0753. Alternatively: Dodecanoyl-[acyl-carrier protein] + NADP+ <=> trans-Dodec-2-enoyl-[acp] + NADPH + H+ (R04725, EC 1.3.1.10). Catalysed by enoyl-[acyl-carrier protein] reductase I: Wbm0470.
(21) Dodecanoyl-[acyl-carrier protein] + Malonyl-[acyl-carrier protein] => 3-Oxotetradecanoyl-[acp]. Dodecanoyl-[acyl-carrier protein] + Malonyl-[acyl-carrier protein] <=> 3-Oxotetradecanoyl-[acp] + CO2 + Acyl-carrier protein (R04726, EC 2.3.1.179). Catalysed by 3-oxoacyl-[acyl-carrier-protein] synthase II: Wbm0739.
(22) 3-Oxotetradecanoyl-[acp] <=> (3R)-3-Hydroxytetradecanoyl-[acyl-carrier protein]. (3R)-3-Hydroxytetradecanoyl-[acyl-carrier protein] + NADP+ <=> 3-Oxotetradecanoyl-[acp] + NADPH + H+ (R04566, EC 1.1.1.100). Catalysed by 3-oxoacyl-[acyl-carrier protein] reductase: Wbm0310.
(23) (3R)-3-Hydroxytetradecanoyl-[acyl-carrier protein] <=> trans-Tetradec-2-enoyl-[acp]. (3R)-3-Hydroxytetradecanoyl-[acyl-carrier protein] <=> trans-Tetradec-2-enoyl-[acp] + H2O (R04568, EC 4.2.1.59). Catalysed by 3-hydroxyacyl-[acyl-carrier-protein] dehydratase: Wbm0052.
(24) trans-Tetradec-2-enoyl-[acp] <=> Tetradecanoyl-[acp]. Tetradecanoyl-[acp] + NAD+ <=> trans-Tetradec-2-enoyl-[acp] + NADH + H+ (R04966, EC 1.3.1.9). Catalysed by enoyl-[acyl-carrier protein] reductase I: Wbm0470; enoyl-[acyl-carrier protein] reductase II: Wbm0753. Alternatively: Tetradecanoyl-[acp] + NADP+ <=> trans-Tetradec-2-enoyl-[acp] + NADPH + H+ (R04967, EC 1.3.1.10). Catalysed by enoyl-[acyl-carrier protein] reductase I: Wbm0470.
(25) Tetradecanoyl-[acp] + Malonyl-[acyl-carrier protein] => 3-Oxohexadecanoyl-[acp]. Tetradecanoyl-[acp] + Malonyl-[acyl-carrier protein] <=> 3-Oxohexadecanoyl-[acp] + CO2 + Acyl-carrier protein (R04968, EC 2.3.1.179). Catalysed by 3-oxoacyl-[acyl-carrier-protein] synthase II: Wbm0739.
(26) 3-Oxohexadecanoyl-[acp] <=> (3R)-3-Hydroxypalmitoyl-[acyl-carrier protein]. (3R)-3-Hydroxypalmitoyl-[acyl-carrier protein] + NADP+ <=> 3-Oxohexadecanoyl-[acp] + NADPH + H+ (R04543, EC 1.1.1.100). Catalysed by 3-oxoacyl-[acyl-carrier protein] reductase: Wbm0310.
(27) (3R)-3-Hydroxypalmitoyl-[acyl-carrier protein] <=> trans-Hexadec-2-enoyl-[acp]. (3R)-3-Hydroxypalmitoyl-[acyl-carrier protein] <=> trans-Hexadec-2-enoyl-[acp] + H2O (R04544, EC 4.2.1.59). Catalysed by 3-hydroxyacyl-[acyl-carrier-protein] dehydratase: Wbm0052.
(28) trans-Hexadec-2-enoyl-[acp] <=> Hexadecanoyl-[acp]. Hexadecanoyl-[acp] + NAD+ <=> trans-Hexadec-2-enoyl-[acp] + NADH + H+ (R04969, EC 1.3.1.9). Catalysed by enoyl-[acyl-carrier protein] reductase I: Wbm0470; enoyl-[acyl-carrier protein] reductase II: Wbm0753. Alternatively: Hexadecanoyl-[acp] + NADP+ <=> trans-Hexadec-2-enoyl-[acp] + NADPH + H+ (R04970, EC 1.3.1.10). Catalysed by enoyl-[acyl-carrier protein] reductase I: Wbm0470.

Reaction sequence 2 (genes listed for only part of it):
(1) Acetyl-CoA <=> Malonyl-CoA. Reaction R00742. No gene is listed for this step.
(2) Malonyl-CoA => Malonyl-[acyl-carrier protein]. Malonyl-CoA + Acyl-carrier protein <=> CoA + Malonyl-[acyl-carrier protein] (R01626, EC 2.3.1.39). Catalysed by [acyl-carrier-protein] S-malonyltransferase: Wbm0402.
(3) From the substrate of step 1: Acetyl-CoA => Acetyl-[acyl-carrier protein]. Reaction R01624. No gene is listed for this step.
(4) Acetyl-[acyl-carrier protein] + Malonyl-[acyl-carrier protein] => Acetoacetyl-[acp]. Reaction R04355 (Wbm0739), as in step 1 of reaction sequence 1.
* Alternative to steps 3-4: Acetyl-CoA + Malonyl-[acyl-carrier protein] => Acetoacetyl-[acp]. Acetyl-CoA + Malonyl-[acyl-carrier protein] <=> Acetoacetyl-[acp] + CoA + CO2 (R10707, EC 2.3.1.180). Catalysed by 3-oxoacyl-[acyl-carrier-protein] synthase III: Wbm0614.

Further reactions:
* Acyl-[acyl-carrier protein] + Malonyl-[acyl-carrier protein] => 3-Oxoacyl-[acyl-carrier protein]. Acyl-[acyl-carrier protein] + Malonyl-[acyl-carrier protein] <=> 3-Oxoacyl-[acyl-carrier protein] + CO2 + Acyl-carrier protein (R02768, EC 2.3.1.179). Catalysed by 3-oxoacyl-[acyl-carrier-protein] synthase II: Wbm0739.
* 3-Oxoacyl-[acyl-carrier protein] <=> (3R)-3-Hydroxyacyl-[acyl-carrier protein]. (3R)-3-Hydroxyacyl-[acyl-carrier protein] + NADP+ <=> 3-Oxoacyl-[acyl-carrier protein] + NADPH + H+ (R02767, EC 1.1.1.100). Catalysed by 3-oxoacyl-[acyl-carrier protein] reductase: Wbm0310.
* (3R)-3-Hydroxyacyl-[acyl-carrier protein] <=> trans-2,3-Dehydroacyl-[acyl-carrier protein]. (3R)-3-Hydroxyacyl-[acyl-carrier protein] <=> trans-2,3-Dehydroacyl-[acyl-carrier protein] + H2O (R10208, EC 4.2.1.59). Catalysed by 3-hydroxyacyl-[acyl-carrier-protein] dehydratase: Wbm0052.
* trans-2,3-Dehydroacyl-[acyl-carrier protein] <=> Acyl-[acyl-carrier protein]. Acyl-[acyl-carrier protein] + NAD+ <=> trans-2,3-Dehydroacyl-[acyl-carrier protein] + NADH + H+ (R01403, EC 1.3.1.9). Catalysed by enoyl-[acyl-carrier protein] reductase I: Wbm0470; enoyl-[acyl-carrier protein] reductase II: Wbm0753.
* trans-2,3-Dehydroacyl-[acyl-carrier protein] <=> Acyl-[acyl-carrier protein]. Acyl-[acyl-carrier protein] + NADP+ <=> trans-2,3-Dehydroacyl-[acyl-carrier protein] + NADPH + H+ (R01404, EC 1.3.1.10). Catalysed by enoyl-[acyl-carrier protein] reductase I: Wbm0470.
* Hexadecanoyl-[acp] + Malonyl-[acyl-carrier protein] => 3-Oxostearoyl-[acp]. Hexadecanoyl-[acp] + Malonyl-[acyl-carrier protein] <=> 3-Oxostearoyl-[acp] + Acyl-carrier protein + CO2 (R07762, EC 2.3.1.179). Catalysed by 3-oxoacyl-[acyl-carrier-protein] synthase II: Wbm0739.
* 3-Oxostearoyl-[acp] <=> (3R)-3-Hydroxyoctadecanoyl-[acyl-carrier protein]. 3-Oxostearoyl-[acp] + NADPH + H+ <=> (3R)-3-Hydroxyoctadecanoyl-[acyl-carrier protein] + NADP+ (R07763, EC 1.1.1.100). Catalysed by 3-oxoacyl-[acyl-carrier protein] reductase: Wbm0310.
* (3R)-3-Hydroxyoctadecanoyl-[acyl-carrier protein] <=> (2E)-Octadecenoyl-[acp]. (3R)-3-Hydroxyoctadecanoyl-[acyl-carrier protein] <=> (2E)-Octadecenoyl-[acp] + H2O (R07764, EC 2.3.1.-, 4.2.1.-). Catalysed by 3-hydroxyacyl-[acyl-carrier-protein] dehydratase: Wbm0052.
* (2E)-Octadecenoyl-[acp] <=> Octadecanoyl-[acyl-carrier protein]. (2E)-Octadecenoyl-[acp] + NADH + H+ <=> Octadecanoyl-[acyl-carrier protein] + NAD+ (R07765, EC 1.3.1.9). Catalysed by enoyl-[acyl-carrier protein] reductase I: Wbm0470; enoyl-[acyl-carrier protein] reductase II: Wbm0753.

Other genes on the map:
* Wbm0738: Acyl carrier protein [K02078]

The pathway described above: Fatty acid biosynthesis - Wolbachia endosymbiont strain TRS of Brugia malayi
KEGG pathway wbm00061
Class: Metabolism > Lipid metabolism

Modules complete in this genome:
* Fatty acid biosynthesis, elongation (M00083)
